AGORA2 Salmonella enterica subsp enterica serovar Montevideo str 29N: Vitamin A metabolism
Organism: Salmonella enterica subsp enterica serovar Montevideo str 29N
4 reactions and 10 genes.

1. Retinol Dehydrogenase (All-Trans) (RDH1), EC 1.1.1.1, 1.1.1.105
   NAD+ + All-trans-Retinol <-> H+ + NADH + All-trans-Retinal  (cytosol)
   Genes: SEEM29N_RS42435 or WP_000645184.1 or SEEM29N_RS35445 or WP_000864934.1 or SEEM29N_RS31465 or WP_000152564.1

2. Retinol Isomerase (11-Cis) (RETI1), EC 5.2.1.7
   All-trans-Retinol <-> 11-cis-retinol  (cytosol)
   Genes: WP_001216339.1

3. Long-Chain-Alcohol O-Fatty-Acyltransferase (HMR_6671), EC 2.3.1.75, 2.3.1.76, 2.3.1.135
   Palmitoyl-CoA (n-C16:0CoA) + 11-cis-retinol <-> 11-Cis-Retinyl-Palmitate + CoA  (cytosol)
   Genes: WP_000086692.1 or WP_000582934.1 or SEEM29N_RS39835

4. Acyl-CoA:retinol O-acyltransferase (RTNLAT)
   Acyl coenzyme A + All-trans-Retinol <-> Retinyl Ester + CoA + H+  (cytosol)
   Genes: WP_000582934.1 or SEEM29N_RS39835 or WP_000086692.1